Glycolysis / Gluconeogenesis - Wolbachia endosymbiont of Dirofilaria (Dirofilaria) immitis
KEGG pathway wef00010
Organism: Wolbachia endosymbiont of Dirofilaria (Dirofilaria) immitis (Prokaryotes > Bacteria > Alphaproteobacteria > Wolbachia)
The steps and any description are KEGG's general ones. This genome's genes are matched to them by orthology.
Class: Metabolism > Carbohydrate metabolism

[Pyruvate oxidation, pyruvate => acetyl-CoA (module M00307, complete in this genome)]
(1) Pyruvate + Thiamin diphosphate => 2-(alpha-Hydroxyethyl)thiamine diphosphate. Pyruvate + Thiamin diphosphate <=> 2-(alpha-Hydroxyethyl)thiamine diphosphate + CO2 (R00014, EC 1.2.4.1). Catalysed by pyruvate dehydrogenase E1 component subunit alpha: pdhA (GOY12_01845); pyruvate dehydrogenase E1 component subunit beta: GOY12_01720.
(2) 2-(alpha-Hydroxyethyl)thiamine diphosphate + Enzyme N6-(lipoyl)lysine <=> [Dihydrolipoyllysine-residue acetyltransferase] S-acetyldihydrolipoyllysine + Thiamin diphosphate (R03270, EC 1.2.4.1). Catalysed by pyruvate dehydrogenase E1 component subunit alpha: pdhA; pyruvate dehydrogenase E1 component subunit beta: GOY12_01720.
(3) [Dihydrolipoyllysine-residue acetyltransferase] S-acetyldihydrolipoyllysine <=> Acetyl-CoA + Enzyme N6-(dihydrolipoyl)lysine. Acetyl-CoA + Enzyme N6-(dihydrolipoyl)lysine <=> CoA + [Dihydrolipoyllysine-residue acetyltransferase] S-acetyldihydrolipoyllysine (R02569, EC 2.3.1.12). Catalysed by pyruvate dehydrogenase E2 component (dihydrolipoyllysine-residue acetyltransferase): GOY12_03135.
  Alternative to steps 1-3: Pyruvate => Acetyl-CoA. Pyruvate + CoA + NAD+ <=> Acetyl-CoA + CO2 + NADH + H+ (R00209, EC 1.2.1.104). Catalysed by pyruvate dehydrogenase E1 component subunit alpha: pdhA; pyruvate dehydrogenase E1 component subunit beta: GOY12_01720; dihydrolipoyl dehydrogenase: lpdA (GOY12_00925), lpdA (GOY12_02155); pyruvate dehydrogenase E2 component (dihydrolipoyllysine-residue acetyltransferase): GOY12_03135.
(4) Enzyme N6-(dihydrolipoyl)lysine <=> Enzyme N6-(lipoyl)lysine. Enzyme N6-(dihydrolipoyl)lysine + NAD+ <=> Enzyme N6-(lipoyl)lysine + NADH + H+ (R07618, EC 1.8.1.4). Catalysed by dihydrolipoyl dehydrogenase: lpdA.

[Gluconeogenesis, oxaloacetate => fructose-6P (module M00003, partly present)]
(1) Oxaloacetate => Phosphoenolpyruvate. Reaction R00431 or R00726 or R00341. No gene is listed for this step.
(2) Phosphoenolpyruvate <=> 2-Phospho-D-glycerate. 2-Phospho-D-glycerate <=> Phosphoenolpyruvate + H2O (R00658, EC 4.2.1.11). Catalysed by enolase 1/2/3: GOY12_03585.
(3) 2-Phospho-D-glycerate <=> 3-Phospho-D-glycerate (R01518, EC 5.4.2.12). Catalysed by 2,3-bisphosphoglycerate-independent phosphoglycerate mutase: GOY12_03565.
(4) 3-Phospho-D-glycerate <=> 3-Phospho-D-glyceroyl phosphate. ATP + 3-Phospho-D-glycerate <=> ADP + 3-Phospho-D-glyceroyl phosphate (R01512, EC 2.7.2.3). Catalysed by phosphoglycerate kinase: pgk (GOY12_00660).
(5) 3-Phospho-D-glyceroyl phosphate <=> D-Glyceraldehyde 3-phosphate. D-Glyceraldehyde 3-phosphate + Orthophosphate + NAD+ <=> 3-Phospho-D-glyceroyl phosphate + NADH + H+ (R01061, EC 1.2.1.12). Catalysed by glyceraldehyde 3-phosphate dehydrogenase (phosphorylating): gap (GOY12_01740).
(6) D-Glyceraldehyde 3-phosphate <=> Glycerone phosphate (R01015, EC 5.3.1.1). Catalysed by triosephosphate isomerase (TIM): GOY12_00145.
(7) Glycerone phosphate + D-Glyceraldehyde 3-phosphate <=> D-Fructose 1,6-bisphosphate. D-Fructose 1,6-bisphosphate <=> Glycerone phosphate + D-Glyceraldehyde 3-phosphate (R01068, EC 4.1.2.13). Catalysed by fructose-bisphosphate aldolase, class I: GOY12_00225.
(8) D-Fructose 1,6-bisphosphate => D-Fructose 6-phosphate. D-Fructose 1,6-bisphosphate + H2O <=> D-Fructose 6-phosphate + Orthophosphate (R00762, EC 3.1.3.11). Catalysed by fructose-1,6-bisphosphatase II: glpX (GOY12_01285).

[Further reactions]
  Pyruvate <=> Phosphoenolpyruvate. ATP + Pyruvate + Orthophosphate <=> AMP + Phosphoenolpyruvate + Diphosphate (R00206, EC 2.7.9.1). Catalysed by pyruvate, orthophosphate dikinase: GOY12_01280.

[Modules complete in this genome]
  Pyruvate oxidation, pyruvate => acetyl-CoA (M00307)
